bin17.fa_assembly.RAST.mdl (vicru93/Community-scale-metabolic-modelling-in-AD): Valine, leucine and isoleucine biosynthesis
Organism: an organism or community that the file does not name
4 reactions and 2 genes.
The model file names no subsystems; reactions are grouped by the subsystem or pathway that their identifiers have in BiGG, VMH, KEGG or MetaCyc, so a group may be only a fragment of its pathway.

reaction | equation | compartment | EC | gene rule | PMID
rxn03437_c0: (R)-2,3-Dihydroxy-3-methylpentanoate hydro-lyase | 2,3-Dihydroxy-3-methylvalerate -> H2O + 3MOP | cytosol | 4.2.1.9 | bin17.fa_assembly.RAST.CDS.2064_mRNA and bin17.fa_assembly.RAST.CDS.2064 | -
rxn15467_c0: (R)-2,3-Dihydroxy-3-methylbutanoate hydro-lyase | (2R)-2,3-dihydroxy-3-methylbutanoate -> H2O + 3-Methyl-2-oxobutanoate | cytosol | 4.2.1.9 | bin17.fa_assembly.RAST.CDS.2064_mRNA and bin17.fa_assembly.RAST.CDS.2064 | -
rxn00902_c0: acetyl-CoA:3-methyl-2-oxobutanoate C-acetyltransferase (thioester-hydrolysing, carboxymethyl-forming) | H2O + Acetyl-CoA + 3-Methyl-2-oxobutanoate -> 2-Isopropylmalate + CoA + H+ | cytosol | 4.1.3.12, 2.3.3.13 | - | -
rxn01208_c0: 2-Oxo-4-methyl-3-carboxypentanoate decarboxylation | H+ + 2-isopropyl-3-oxosuccinate -> CO2 + 4MOP | cytosol | - | - | -